AGORA2 Acinetobacter baumannii ABNIH5: Starch and sucrose metabolism
Organism: Acinetobacter baumannii ABNIH5
3 reactions and 3 genes.

- Acetyl-CoA + Maltose <=> Acetyl-maltose + CoA in the cytosol. maltose O-acetyltransferase (EC 2.3.1.79), encoded by Acinetobacter_baumannii_ABNIH5__.RAST.CDS.2889.
- D-Glucose 6-phosphate + UDPglucose => H+ + alpha,alpha-Trehalose 6-phosphate + UDP in the cytosol. alpha,alpha-trehalose-phosphate synthase (UDP-forming) (EC 2.4.1.15), encoded by Acinetobacter_baumannii_ABNIH5__.RAST.CDS.2477.
- H2O + alpha,alpha-Trehalose 6-phosphate => phosphate + Trehalose in the cytosol. trehalose-phosphatase (EC 3.1.3.12), encoded by Acinetobacter_baumannii_ABNIH5__.RAST.CDS.2478.